Nitrotoluene degradation in Listeria monocytogenes serotype 4b str. F2365
Subsystem of 265669.9 (emmamglass/PATHGENN), a genome-scale metabolic model of Listeria monocytogenes serotype 4b str. F2365. It holds 3 reactions and 1 gene.
The model file names no subsystems; reactions are grouped by the subsystem or pathway that their identifiers have in BiGG, VMH, KEGG or MetaCyc, so a group may be only a fragment of its pathway.
Identifiers like ffa:FFWV33_04075 are KEGG genes, often of other species, which seem to stand in for this genome's matching genes.

reaction | equation | compartment | EC | gene rule | PMID
rxn07804_c: rxn07804 | Trinitrotoluene + 2 NADPH + 2 H+ ⇌ 4-Hydroxylamino-2,6-dinitrotoluene + H2O + 2 NADP | cytosol | 1.-.-.- | ffa:FFWV33_04075 | -
rxn07807_c: rxn07807 | 2 NADH + 2 H+ + Trinitrotoluene ⇌ H2O + 2 NAD + 4-Hydroxylamino-2,6-dinitrotoluene | cytosol | 1.-.-.- | ffa:FFWV33_04075 | -
rxn07832_c: rxn07832 | 2 NADH + 2 H+ + Trinitrotoluene ⇌ 2-Hydroxylamino-4,6-dinitrotoluene + H2O + 2 NAD | cytosol | 1.-.-.- | ffa:FFWV33_04075 | -